# Carbon metabolism - Cellulophaga omnivescoria
KEGG pathway comn01200
Organism: Cellulophaga omnivescoria (Prokaryotes > Bacteria > Bacteroidota > Cellulophaga)
Projected from a reference pathway through KEGG orthologs, so not all of it need apply to this organism.
Only part of this genome's gene assignments is listed here.
Class: Pathway map

Carbon metabolism is the most basic aspect of life. This map presents an overall view of central carbon metabolism, where the number of carbons is shown for each compound denoted by a circle, excluding a cofactor (CoA, CoM, THF, or THMPT) that is replaced by an asterisk. The map contains carbon utilization pathways of glycolysis (map00010), pentose phosphate pathway (map00030), and citrate cycle (map00020), and six known carbon fixation pathways (map00710 and map00720) as well as some pathways of methane metabolism (map00680). The six carbon fixation pathways are: (1) reductive pentose phosphate cycle (Calvin cycle) in plants and cyanobacteria that perform oxygenic photosynthesis, (2) reductive citrate cycle in photosynthetic green sulfur bacteria and some chemolithoautotrophs, (3) 3-hydroxypropionate bi-cycle in photosynthetic green nonsulfur bacteria, two variants of 4-hydroxybutyrate pathways in Crenarchaeota called (4) hydroxypropionate-hydroxybutyrate cycle and (5) dicarboxylate-hydroxybutyrate cycle, and (6) reductive acetyl-CoA pathway in methanogenic bacteria.

## Glycolysis (Embden-Meyerhof pathway), glucose => pyruvate (module M00001, complete in this genome)
1. alpha-D-Glucose => alpha-D-Glucose 6-phosphate. Polyphosphate + alpha-D-Glucose <=> Polyphosphate + alpha-D-Glucose 6-phosphate (R02189, EC 2.7.1.63). Catalysed by polyphosphate glucokinase: PBN93_11275.
2. alpha-D-Glucose 6-phosphate <=> D-Fructose 6-phosphate (R13199, EC 5.3.1.9). Catalysed by glucose-6-phosphate isomerase: pgi (PBN93_05335).
3. D-Fructose 6-phosphate => D-Fructose 1,6-bisphosphate. ATP + D-Fructose 6-phosphate <=> ADP + D-Fructose 1,6-bisphosphate (R00756, EC 2.7.1.11). Catalysed by 6-phosphofructokinase 1: pfkA (PBN93_13010).
4. D-Fructose 1,6-bisphosphate <=> Glycerone phosphate + D-Glyceraldehyde 3-phosphate (R01068, EC 4.1.2.13). Catalysed by fructose-bisphosphate aldolase, class II: fbaA (PBN93_03255).
5. Glycerone phosphate <=> D-Glyceraldehyde 3-phosphate. D-Glyceraldehyde 3-phosphate <=> Glycerone phosphate (R01015, EC 5.3.1.1). Catalysed by triosephosphate isomerase (TIM): tpiA (PBN93_11580).
6. D-Glyceraldehyde 3-phosphate <=> 3-Phospho-D-glyceroyl phosphate. Reaction R01061 or R01063.
7. 3-Phospho-D-glyceroyl phosphate <=> 3-Phospho-D-glycerate. Reaction R01512.
8. 3-Phospho-D-glycerate <=> 2-Phospho-D-glycerate. 2-Phospho-D-glycerate <=> 3-Phospho-D-glycerate (R01518, EC 5.4.2.12). Catalysed by 2,3-bisphosphoglycerate-independent phosphoglycerate mutase: gpmI (PBN93_03105).
9. 2-Phospho-D-glycerate <=> Phosphoenolpyruvate. 2-Phospho-D-glycerate <=> Phosphoenolpyruvate + H2O (R00658, EC 4.2.1.11). Catalysed by enolase 1/2/3: eno (PBN93_10785).
10. Phosphoenolpyruvate => Pyruvate. ATP + Pyruvate <=> ADP + Phosphoenolpyruvate (R00200, EC 2.7.1.40). Catalysed by pyruvate kinase: pyk (PBN93_06140).

## Citrate cycle (TCA cycle, Krebs cycle) (module M00009, complete in this genome)
1. Acetyl-CoA + Oxaloacetate <=> Citrate. Citrate + CoA <=> Acetyl-CoA + H2O + Oxaloacetate (R00351, EC 2.3.3.1). Catalysed by citrate synthase: PBN93_10790.
2. Citrate => Isocitrate. Citrate <=> cis-Aconitate + H2O (R01325, EC 4.2.1.3). Catalysed by aconitate hydratase A / 2-methylisocitrate dehydratase: PBN93_02355. Then: Isocitrate <=> cis-Aconitate + H2O (R01900, EC 4.2.1.3). Catalysed by aconitate hydratase A / 2-methylisocitrate dehydratase: PBN93_02355. Alternatively: Citrate <=> Isocitrate (R01324, EC 4.2.1.3). Catalysed by aconitate hydratase A / 2-methylisocitrate dehydratase: PBN93_02355.
3. Isocitrate => 2-Oxoglutarate. Isocitrate + NADP+ <=> Oxalosuccinate + NADPH + H+ (R01899, EC 1.1.1.42). Catalysed by isocitrate dehydrogenase: PBN93_00075. Then: Oxalosuccinate <=> 2-Oxoglutarate + CO2 (R00268, EC 1.1.1.42). Catalysed by isocitrate dehydrogenase: PBN93_00075. Alternatively: Isocitrate + NADP+ <=> 2-Oxoglutarate + CO2 + NADPH + H+ (R00267, EC 1.1.1.42). Catalysed by isocitrate dehydrogenase: PBN93_00075.
4. 2-Oxoglutarate + Enzyme N6-(lipoyl)lysine => [Dihydrolipoyllysine-residue succinyltransferase] S-succinyldihydrolipoyllysine. 2-Oxoglutarate + Thiamin diphosphate <=> 3-Carboxy-1-hydroxypropyl-ThPP + CO2 (R00621, EC 1.2.4.2). Catalysed by 2-oxoglutarate dehydrogenase E1 component: PBN93_09010. Then: 3-Carboxy-1-hydroxypropyl-ThPP + Enzyme N6-(lipoyl)lysine <=> [Dihydrolipoyllysine-residue succinyltransferase] S-succinyldihydrolipoyllysine + Thiamin diphosphate (R03316, EC 1.2.4.2). Catalysed by 2-oxoglutarate dehydrogenase E1 component: PBN93_09010. Alternatively: 2-Oxoglutarate + Enzyme N6-(lipoyl)lysine <=> [Dihydrolipoyllysine-residue succinyltransferase] S-succinyldihydrolipoyllysine + CO2 (R01700, EC 1.2.4.2). Catalysed by 2-oxoglutarate dehydrogenase E1 component: PBN93_09010.
5. [Dihydrolipoyllysine-residue succinyltransferase] S-succinyldihydrolipoyllysine => Succinyl-CoA + Enzyme N6-(dihydrolipoyl)lysine. Succinyl-CoA + Enzyme N6-(dihydrolipoyl)lysine <=> CoA + [Dihydrolipoyllysine-residue succinyltransferase] S-succinyldihydrolipoyllysine (R02570, EC 2.3.1.61). Catalysed by 2-oxoglutarate dehydrogenase E2 component (dihydrolipoamide succinyltransferase): PBN93_02455, odhB (PBN93_09015).
6. Enzyme N6-(dihydrolipoyl)lysine => Enzyme N6-(lipoyl)lysine. Enzyme N6-(dihydrolipoyl)lysine + NAD+ <=> Enzyme N6-(lipoyl)lysine + NADH + H+ (R07618, EC 1.8.1.4). Catalysed by dihydrolipoyl dehydrogenase: lpdA (PBN93_00945), lpdA (PBN93_15145).
7. Succinyl-CoA <=> Succinate. ATP + Succinate + CoA <=> ADP + Orthophosphate + Succinyl-CoA (R00405, EC 6.2.1.5). Catalysed by succinyl-CoA synthetase alpha subunit: sucD (PBN93_14845); succinyl-CoA synthetase beta subunit: sucC (PBN93_00500).
8. Succinate <=> Fumarate. Quinone + Succinate <=> Hydroquinone + Fumarate (R02164, EC 1.3.5.1). Catalysed by succinate dehydrogenase flavoprotein subunit: PBN93_06950; succinate dehydrogenase iron-sulfur subunit: PBN93_06955; succinate dehydrogenase cytochrome b subunit: PBN93_06945.
9. Fumarate <=> (S)-Malate. (S)-Malate <=> Fumarate + H2O (R01082, EC 4.2.1.2). Catalysed by fumarate hydratase, class II: fumC (PBN93_13545).
10. (S)-Malate => Oxaloacetate. (S)-Malate + NAD+ <=> Oxaloacetate + NADH + H+ (R00342, EC 1.1.1.37). Catalysed by malate dehydrogenase: PBN93_11415. Alternatively: (S)-Malate + Quinone <=> Oxaloacetate + Hydroquinone (R00361, EC 1.1.5.4). Catalysed by malate dehydrogenase (quinone): mqo (PBN93_05435).

## Glycine cleavage system (module M00621, complete in this genome)
1. Glycine + Lipoylprotein <=> [Protein]-S8-aminomethyldihydrolipoyllysine + CO2 (R03425, EC 1.4.4.2). Catalysed by glycine cleavage system P protein (glycine dehydrogenase): gcvP (PBN93_10360).
2. [Protein]-S8-aminomethyldihydrolipoyllysine + Tetrahydrofolate <=> Dihydrolipoylprotein + 5,10-Methylenetetrahydrofolate + Ammonia (R04125, EC 2.1.2.10). Catalysed by glycine cleavage system T protein (aminomethyltransferase): gcvT (PBN93_01425).
3. Dihydrolipoylprotein => Lipoylprotein. Dihydrolipoylprotein + NAD+ <=> Lipoylprotein + NADH + H+ (R03815, EC 1.8.1.4). Catalysed by dihydrolipoyl dehydrogenase: lpdA.
4. From the substrate of step 2: Glycine + Tetrahydrofolate => Ammonia + 5,10-Methylenetetrahydrofolate. Glycine + Tetrahydrofolate + NAD+ <=> 5,10-Methylenetetrahydrofolate + Ammonia + CO2 + NADH + H+ (R01221, EC 1.4.1.27). Catalysed by glycine cleavage system P protein (glycine dehydrogenase): gcvP; dihydrolipoyl dehydrogenase: lpdA; glycine cleavage system T protein (aminomethyltransferase): gcvT; glycine cleavage system H protein: gcvH (PBN93_09310).

## Pentose phosphate pathway, non-oxidative phase, fructose-6P => ribose-5P (module M00007, complete in this genome)
1. D-Fructose 6-phosphate + D-Glyceraldehyde 3-phosphate <=> D-Erythrose 4-phosphate + D-Xylulose 5-phosphate. Reaction R01067.
2. D-Erythrose 4-phosphate + D-Fructose 6-phosphate <=> Sedoheptulose 7-phosphate + D-Glyceraldehyde 3-phosphate. Sedoheptulose 7-phosphate + D-Glyceraldehyde 3-phosphate <=> D-Erythrose 4-phosphate + D-Fructose 6-phosphate (R08575, EC 2.2.1.2). Catalysed by transaldolase: fsa (PBN93_13335).
3. Sedoheptulose 7-phosphate + D-Glyceraldehyde 3-phosphate <=> D-Ribose 5-phosphate + D-Xylulose 5-phosphate. Reaction R01641.
4. D-Xylulose 5-phosphate <=> D-Ribulose 5-phosphate. D-Ribulose 5-phosphate <=> D-Xylulose 5-phosphate (R01529, EC 5.1.3.1). Catalysed by ribulose-phosphate 3-epimerase: rpe (PBN93_10100).
5. D-Ribulose 5-phosphate <=> D-Ribose 5-phosphate. D-Ribose 5-phosphate <=> D-Ribulose 5-phosphate (R01056, EC 5.3.1.6). Catalysed by ribose 5-phosphate isomerase B: rpiB (PBN93_06445).

## Reductive pentose phosphate cycle (Calvin cycle) (module M00165, partly present)
1. CO2 + D-Ribulose 1,5-bisphosphate => 3-Phospho-D-glycerate. Reaction R00024.
2. 3-Phospho-D-glycerate <=> 3-Phospho-D-glyceroyl phosphate. Reaction R01512.
3. 3-Phospho-D-glyceroyl phosphate <=> D-Glyceraldehyde 3-phosphate. Reaction R01061 or R01063.
4. D-Glyceraldehyde 3-phosphate <=> Glycerone phosphate. Reaction R01015 (tpiA), as in step 5 of module M00001.
5. D-Glyceraldehyde 3-phosphate + Glycerone phosphate <=> D-Fructose 1,6-bisphosphate. Reaction R01068 (fbaA), as in step 4 of module M00001.
6. D-Fructose 1,6-bisphosphate => D-Fructose 6-phosphate. D-Fructose 1,6-bisphosphate + H2O <=> D-Fructose 6-phosphate + Orthophosphate (R00762, EC 3.1.3.11). Catalysed by fructose-1,6-bisphosphatase I: fbp (PBN93_08575).
7. D-Fructose 6-phosphate + D-Glyceraldehyde 3-phosphate <=> D-Erythrose 4-phosphate + D-Xylulose 5-phosphate. Reaction R01067.
8. D-Erythrose 4-phosphate + Glycerone phosphate => Sedoheptulose 1,7-bisphosphate. Sedoheptulose 1,7-bisphosphate <=> Glycerone phosphate + D-Erythrose 4-phosphate (R01829, EC 4.1.2.13). Catalysed by fructose-bisphosphate aldolase, class II: fbaA.
9. From the product of step 7: D-Erythrose 4-phosphate + D-Fructose 6-phosphate <=> Sedoheptulose 7-phosphate + D-Glyceraldehyde 3-phosphate. Reaction R08575 (fsa), as in step 2 of module M00007.
10. From the product of step 8: Sedoheptulose 1,7-bisphosphate => Sedoheptulose 7-phosphate. Reaction R01845.
11. Sedoheptulose 7-phosphate + D-Glyceraldehyde 3-phosphate <=> D-Ribose 5-phosphate + D-Xylulose 5-phosphate. Reaction R01641.
12. D-Ribose 5-phosphate <=> D-Ribulose 5-phosphate. Reaction R01056 (rpiB), as in step 5 of module M00007.
13. From the product of step 11: D-Xylulose 5-phosphate <=> D-Ribulose 5-phosphate. Reaction R01529 (rpe), as in step 4 of module M00007.
14. D-Ribulose 5-phosphate => D-Ribulose 1,5-bisphosphate. Reaction R01523.

## Pentose phosphate pathway (Pentose phosphate cycle) (module M00004, partly present)
1. beta-D-Glucose 6-phosphate => D-Glucono-1,5-lactone 6-phosphate. Reaction R02736 or R10907.
2. D-Glucono-1,5-lactone 6-phosphate => 6-Phospho-D-gluconate. Reaction R02035.
3. 6-Phospho-D-gluconate => D-Ribulose 5-phosphate. 6-Phospho-D-gluconate + NADP+ <=> D-Ribulose 5-phosphate + CO2 + NADPH + H+ (R01528, EC 1.1.1.44). Catalysed by 6-phosphogluconate dehydrogenase: gndA (PBN93_04690). Alternatively: 6-Phospho-D-gluconate + NAD+ <=> D-Ribulose 5-phosphate + CO2 + NADH + H+ (R10221, EC 1.1.1.343). Catalysed by 6-phosphogluconate dehydrogenase: gndA.
4. D-Ribulose 5-phosphate <=> D-Xylulose 5-phosphate. Reaction R01529 (rpe), as in step 4 of module M00007.
5. From the product of step 3: D-Ribulose 5-phosphate <=> D-Ribose 5-phosphate. Reaction R01056 (rpiB), as in step 5 of module M00007.
6. D-Ribose 5-phosphate + D-Xylulose 5-phosphate <=> Sedoheptulose 7-phosphate + D-Glyceraldehyde 3-phosphate. Reaction R01641.
7. Sedoheptulose 7-phosphate + D-Glyceraldehyde 3-phosphate <=> D-Erythrose 4-phosphate + D-Fructose 6-phosphate. Reaction R08575 (fsa), as in step 2 of module M00007.
8. D-Erythrose 4-phosphate + D-Xylulose 5-phosphate <=> D-Fructose 6-phosphate + D-Glyceraldehyde 3-phosphate. Reaction R01067.
9. D-Fructose 6-phosphate <=> alpha-D-Glucose 6-phosphate. Reaction R13199 (pgi), as in step 2 of module M00001.
10. alpha-D-Glucose 6-phosphate <=> beta-D-Glucose 6-phosphate (R02739, EC 5.3.1.9). Catalysed by glucose-6-phosphate isomerase: pgi.

## Serine biosynthesis, glycerate-3P => serine (module M00020, partly present)
1. 3-Phospho-D-glycerate => 3-Phosphonooxypyruvate. 3-Phospho-D-glycerate + NAD+ <=> 3-Phosphonooxypyruvate + NADH + H+ (R01513, EC 1.1.1.95). Catalysed by D-3-phosphoglycerate dehydrogenase / 2-oxoglutarate reductase: PBN93_08615, serA (PBN93_11980), PBN93_14980.
2. 3-Phosphonooxypyruvate => O-Phospho-L-serine. O-Phospho-L-serine + 2-Oxoglutarate <=> 3-Phosphonooxypyruvate + L-Glutamate (R04173, EC 2.6.1.52). Catalysed by phosphoserine aminotransferase: serC (PBN93_14975).
3. O-Phospho-L-serine => L-Serine. Reaction R00582.

## Further reactions
  Acetyl-CoA => Malonyl-CoA. ATP + Acetyl-CoA + HCO3- <=> ADP + Orthophosphate + Malonyl-CoA (R00742, EC 6.4.1.2). Catalysed by acetyl-CoA carboxylase, biotin carboxylase subunit: accC (PBN93_06195), accC (PBN93_12150); acetyl-CoA carboxylase carboxyl transferase subunit alpha: PBN93_01570; acetyl-CoA carboxylase carboxyl transferase subunit beta: accD (PBN93_03260); acetyl-CoA carboxylase biotin carboxyl carrier protein: accB (PBN93_06200).
  Propanoyl-CoA => (S)-Methylmalonyl-CoA. ATP + Propanoyl-CoA + HCO3- <=> ADP + Orthophosphate + (S)-Methylmalonyl-CoA (R01859, EC 6.4.1.3). Catalysed by propionyl-CoA carboxylase beta subunit: PBN93_12155.
  (S)-Methylmalonyl-CoA => (R)-Methylmalonyl-CoA. (R)-Methylmalonyl-CoA <=> (S)-Methylmalonyl-CoA (R02765, EC 5.1.99.1). Catalysed by methylmalonyl-CoA/ethylmalonyl-CoA epimerase: mce (PBN93_06320).
  Acetoacetyl-CoA <=> Acetyl-CoA. 2 Acetyl-CoA <=> CoA + Acetoacetyl-CoA (R00238, EC 2.3.1.9). Catalysed by acetyl-CoA C-acetyltransferase: PBN93_12135.
  (2S)-Ethylmalonyl-CoA <=> (2R)-Ethylmalonyl-CoA (R09979, EC 5.1.99.1). Catalysed by methylmalonyl-CoA/ethylmalonyl-CoA epimerase: mce.
  Pyruvate => Oxaloacetate. ATP + Pyruvate + HCO3- <=> ADP + Orthophosphate + Oxaloacetate (R00344, EC 6.4.1.1). Catalysed by pyruvate carboxylase: PBN93_02800.
  Hydrogen peroxide => Oxygen. 2 Hydrogen peroxide <=> Oxygen + 2 H2O (R00009, EC 1.11.1.6). Catalysed by catalase: PBN93_15185.
  Glycine => L-Serine. 5,10-Methylenetetrahydrofolate + Glycine + H2O <=> Tetrahydrofolate + L-Serine (R00945, EC 2.1.2.1). Catalysed by glycine hydroxymethyltransferase: PBN93_13285.
  Coenzyme M 7-mercaptoheptanoylthreonine-phosphate heterodisulfide => Coenzyme B + Coenzyme M. Coenzyme M 7-mercaptoheptanoylthreonine-phosphate heterodisulfide + Dihydromethanophenazine <=> Coenzyme B + Coenzyme M + Methanophenazine (R04540, EC 1.8.98.1). Catalysed by heterodisulfide reductase subunit D: PBN93_13050.
  Acetate => Acetyl-CoA. ATP + Acetate + CoA <=> AMP + Diphosphate + Acetyl-CoA (R00235, EC 6.2.1.1). Catalysed by acetyl-CoA synthetase: acs (PBN93_09460).
  5,10-Methylenetetrahydrofolate => 5-Methyltetrahydrofolate. 5-Methyltetrahydrofolate + NAD+ <=> 5,10-Methylenetetrahydrofolate + NADH + H+ (R07168, EC 1.5.1.54). Catalysed by methylenetetrahydrofolate reductase (NADH): metF (PBN93_09825).
  2-Dehydro-3-deoxy-6-phospho-D-gluconate <=> D-Glyceraldehyde 3-phosphate + Pyruvate (R05605, EC 4.1.2.14). Catalysed by 2-dehydro-3-deoxyphosphogluconate aldolase / (4S)-4-hydroxy-2-oxoglutarate aldolase: PBN93_01650.
  Oxaloacetate => Phosphoenolpyruvate. ATP + Oxaloacetate <=> ADP + Phosphoenolpyruvate + CO2 (R00341, EC 4.1.1.49). Catalysed by phosphoenolpyruvate carboxykinase (ATP): pckA (PBN93_04565).
  (S)-Malate <=> Pyruvate + CO2. (S)-Malate + NADP+ <=> Pyruvate + CO2 + NADPH + H+ (R00216, EC 1.1.1.40). Catalysed by malate dehydrogenase (oxaloacetate-decarboxylating)(NADP+): PBN93_09295.
  L-Serine => O-Acetyl-L-serine. L-Serine + Acetyl-CoA <=> O-Acetyl-L-serine + CoA (R00586, EC 2.3.1.30). Catalysed by serine O-acetyltransferase: PBN93_14745.
  2-Oxoglutarate <=> L-Glutamate. L-Glutamate + NADP+ + H2O <=> 2-Oxoglutarate + Ammonia + NADPH + H+ (R00248, EC 1.4.1.3). Catalysed by glutamate dehydrogenase (NAD(P)+): PBN93_05700.
  (Z)-But-2-ene-1,2,3-tricarboxylate <=> (2S,3R)-3-Hydroxybutane-1,2,3-tricarboxylate. (2S,3R)-3-Hydroxybutane-1,2,3-tricarboxylate <=> (Z)-But-2-ene-1,2,3-tricarboxylate + H2O (R04425, EC 4.2.1.99). Catalysed by aconitate hydratase A / 2-methylisocitrate dehydratase: PBN93_02355.
  Pyruvate => Acetyl-CoA. Pyruvate + CoA + NAD+ <=> Acetyl-CoA + CO2 + NADH + H+ (R00209, EC 1.2.1.104). Catalysed by pyruvate dehydrogenase E1 component subunit alpha: pdhA (PBN93_10295); pyruvate dehydrogenase E1 component subunit beta: PBN93_09715; dihydrolipoyl dehydrogenase: lpdA; pyruvate dehydrogenase E2 component (dihydrolipoyllysine-residue acetyltransferase): PBN93_10300.
  2-Oxoglutarate => Succinyl-CoA. 2-Oxoglutarate + CoA + NAD+ <=> Succinyl-CoA + CO2 + NADH + H+ (R08549, EC 1.2.1.105). Catalysed by 2-oxoglutarate dehydrogenase E1 component: PBN93_09010; dihydrolipoyl dehydrogenase: lpdA; 2-oxoglutarate dehydrogenase E2 component (dihydrolipoamide succinyltransferase): PBN93_02455, odhB.
  alpha-D-Glucose 6-phosphate <=> beta-D-Fructose 6-phosphate (R02740, EC 5.3.1.9). Catalysed by glucose-6-phosphate isomerase: pgi.
  L-Serine => Ammonia + Pyruvate. L-Serine <=> Pyruvate + Ammonia (R00220, EC 4.3.1.17, 4.3.1.19). Catalysed by L-serine dehydratase: PBN93_13405; threonine dehydratase: ilvA (PBN93_13775).

## Modules complete in this genome
  Citrate cycle, first carbon oxidation, oxaloacetate => 2-oxoglutarate (M00010)
  Citrate cycle, second carbon oxidation, 2-oxoglutarate => oxaloacetate (M00011)
  Glycolysis, core module involving three-carbon compounds (M00002)
  Glycolysis (Embden-Meyerhof pathway), glucose => pyruvate (M00001)
  Pentose phosphate pathway, non-oxidative phase, fructose-6P => ribose-5P (M00007)
  Citrate cycle (TCA cycle, Krebs cycle) (M00009)
  Glycine cleavage system (M00621)
  Pyruvate oxidation, pyruvate => acetyl-CoA (M00307)
